Fatty acid biosynthesis - Stenotrophomonas sp. MYb57
KEGG pathway stem00061
Organism: Stenotrophomonas sp. MYb57 (Prokaryotes > Bacteria > other Gammaproteobacteria > Stenotrophomonas)
Derived from the reference map by orthology, which does not show that the pathway is active here.
Class: Metabolism > Lipid metabolism

Fatty acid biosynthesis, elongation (module M00083, complete in this genome):
Step 1: Acetyl-[acyl-carrier protein] + Malonyl-[acyl-carrier protein] => Acetoacetyl-[acp]. Acetyl-[acyl-carrier protein] + Malonyl-[acyl-carrier protein] <=> Acetoacetyl-[acp] + CO2 + Acyl-carrier protein (R04355, EC 2.3.1.179, 2.3.1.41). Catalysed by 3-oxoacyl-[acyl-carrier-protein] synthase I: CLM74_02450, CLM74_20575; 3-oxoacyl-[acyl-carrier-protein] synthase II: fabF (CLM74_04710), CLM74_20560.
Step 2: Acetoacetyl-[acp] <=> (3R)-3-Hydroxybutanoyl-[acyl-carrier protein]. (3R)-3-Hydroxybutanoyl-[acyl-carrier protein] + NADP+ <=> Acetoacetyl-[acp] + NADPH + H+ (R04533, EC 1.1.1.100). Catalysed by 3-oxoacyl-[acyl-carrier protein] reductase: fabG (CLM74_04700), CLM74_05655, CLM74_11905, CLM74_16275, CLM74_16335, CLM74_20195, CLM74_20565.
Step 3: (3R)-3-Hydroxybutanoyl-[acyl-carrier protein] <=> But-2-enoyl-[acyl-carrier protein]. (3R)-3-Hydroxybutanoyl-[acyl-carrier protein] <=> But-2-enoyl-[acyl-carrier protein] + H2O (R04428, EC 4.2.1.59). Catalysed by 3-hydroxyacyl-[acyl-carrier protein] dehydratase / trans-2-decenoyl-[acyl-carrier protein] isomerase: CLM74_02455; 3-hydroxyacyl-[acyl-carrier-protein] dehydratase: fabZ (CLM74_07185).
Step 4: But-2-enoyl-[acyl-carrier protein] <=> Butyryl-[acp]. Butyryl-[acp] + NAD+ <=> But-2-enoyl-[acyl-carrier protein] + NADH + H+ (R04429, EC 1.3.1.9). Catalysed by enoyl-[acyl-carrier protein] reductase / trans-2-enoyl-CoA reductase (NAD+): CLM74_09070.
Step 5: Butyryl-[acp] + Malonyl-[acyl-carrier protein] => 3-Oxohexanoyl-[acp]. Butyryl-[acp] + Malonyl-[acyl-carrier protein] <=> 3-Oxohexanoyl-[acp] + CO2 + Acyl-carrier protein (R04952, EC 2.3.1.179, 2.3.1.41). Catalysed by 3-oxoacyl-[acyl-carrier-protein] synthase I: CLM74_02450, CLM74_20575; 3-oxoacyl-[acyl-carrier-protein] synthase II: fabF, CLM74_20560.
Step 6: 3-Oxohexanoyl-[acp] <=> (3R)-3-Hydroxyhexanoyl-[acyl-carrier protein]. (3R)-3-Hydroxyhexanoyl-[acyl-carrier protein] + NADP+ <=> 3-Oxohexanoyl-[acp] + NADPH + H+ (R04953, EC 1.1.1.100). Catalysed by 3-oxoacyl-[acyl-carrier protein] reductase: fabG, CLM74_05655, CLM74_11905, CLM74_16275, CLM74_16335, CLM74_20195, CLM74_20565.
Step 7: (3R)-3-Hydroxyhexanoyl-[acyl-carrier protein] <=> trans-Hex-2-enoyl-[acp]. (3R)-3-Hydroxyhexanoyl-[acyl-carrier protein] <=> trans-Hex-2-enoyl-[acp] + H2O (R04954, EC 4.2.1.59). Catalysed by 3-hydroxyacyl-[acyl-carrier protein] dehydratase / trans-2-decenoyl-[acyl-carrier protein] isomerase: CLM74_02455; 3-hydroxyacyl-[acyl-carrier-protein] dehydratase: fabZ.
Step 8: trans-Hex-2-enoyl-[acp] <=> Hexanoyl-[acp]. Hexanoyl-[acp] + NAD+ <=> trans-Hex-2-enoyl-[acp] + NADH + H+ (R04955, EC 1.3.1.9). Catalysed by enoyl-[acyl-carrier protein] reductase / trans-2-enoyl-CoA reductase (NAD+): CLM74_09070.
Step 9: Hexanoyl-[acp] + Malonyl-[acyl-carrier protein] => 3-Oxooctanoyl-[acp]. Hexanoyl-[acp] + Malonyl-[acyl-carrier protein] <=> 3-Oxooctanoyl-[acp] + CO2 + Acyl-carrier protein (R04957, EC 2.3.1.179, 2.3.1.41). Catalysed by 3-oxoacyl-[acyl-carrier-protein] synthase I: CLM74_02450, CLM74_20575; 3-oxoacyl-[acyl-carrier-protein] synthase II: fabF, CLM74_20560.
Step 10: 3-Oxooctanoyl-[acp] <=> (3R)-3-Hydroxyoctanoyl-[acyl-carrier protein]. (3R)-3-Hydroxyoctanoyl-[acyl-carrier protein] + NADP+ <=> 3-Oxooctanoyl-[acp] + NADPH + H+ (R04536, EC 1.1.1.100). Catalysed by 3-oxoacyl-[acyl-carrier protein] reductase: fabG, CLM74_05655, CLM74_11905, CLM74_16275, CLM74_16335, CLM74_20195, CLM74_20565.
Step 11: (3R)-3-Hydroxyoctanoyl-[acyl-carrier protein] <=> trans-Oct-2-enoyl-[acp]. (3R)-3-Hydroxyoctanoyl-[acyl-carrier protein] <=> trans-Oct-2-enoyl-[acp] + H2O (R04537, EC 4.2.1.59). Catalysed by 3-hydroxyacyl-[acyl-carrier protein] dehydratase / trans-2-decenoyl-[acyl-carrier protein] isomerase: CLM74_02455; 3-hydroxyacyl-[acyl-carrier-protein] dehydratase: fabZ.
Step 12: trans-Oct-2-enoyl-[acp] <=> Octanoyl-[acp]. Octanoyl-[acp] + NAD+ <=> trans-Oct-2-enoyl-[acp] + NADH + H+ (R04958, EC 1.3.1.9). Catalysed by enoyl-[acyl-carrier protein] reductase / trans-2-enoyl-CoA reductase (NAD+): CLM74_09070.
Step 13: Octanoyl-[acp] + Malonyl-[acyl-carrier protein] => 3-Oxodecanoyl-[acp]. Octanoyl-[acp] + Malonyl-[acyl-carrier protein] <=> 3-Oxodecanoyl-[acp] + CO2 + Acyl-carrier protein (R04960, EC 2.3.1.179, 2.3.1.41). Catalysed by 3-oxoacyl-[acyl-carrier-protein] synthase I: CLM74_02450, CLM74_20575; 3-oxoacyl-[acyl-carrier-protein] synthase II: fabF, CLM74_20560.
Step 14: 3-Oxodecanoyl-[acp] <=> (3R)-3-Hydroxydecanoyl-[acyl-carrier protein]. (3R)-3-Hydroxydecanoyl-[acyl-carrier protein] + NADP+ <=> 3-Oxodecanoyl-[acp] + NADPH (R04534, EC 1.1.1.100). Catalysed by 3-oxoacyl-[acyl-carrier protein] reductase: fabG, CLM74_05655, CLM74_11905, CLM74_16275, CLM74_16335, CLM74_20195, CLM74_20565.
Step 15: (3R)-3-Hydroxydecanoyl-[acyl-carrier protein] <=> trans-Dec-2-enoyl-[acp]. (3R)-3-Hydroxydecanoyl-[acyl-carrier protein] <=> trans-Dec-2-enoyl-[acp] + H2O (R04535, EC 4.2.1.59). Catalysed by 3-hydroxyacyl-[acyl-carrier protein] dehydratase / trans-2-decenoyl-[acyl-carrier protein] isomerase: CLM74_02455; 3-hydroxyacyl-[acyl-carrier-protein] dehydratase: fabZ.
Step 16: trans-Dec-2-enoyl-[acp] <=> Decanoyl-[acp]. Decanoyl-[acp] + NAD+ <=> trans-Dec-2-enoyl-[acp] + NADH + H+ (R04961, EC 1.3.1.9). Catalysed by enoyl-[acyl-carrier protein] reductase / trans-2-enoyl-CoA reductase (NAD+): CLM74_09070.
Step 17: Decanoyl-[acp] + Malonyl-[acyl-carrier protein] => 3-Oxododecanoyl-[acp]. Decanoyl-[acp] + Malonyl-[acyl-carrier protein] <=> 3-Oxododecanoyl-[acp] + CO2 + Acyl-carrier protein (R04963, EC 2.3.1.179, 2.3.1.41). Catalysed by 3-oxoacyl-[acyl-carrier-protein] synthase I: CLM74_02450, CLM74_20575; 3-oxoacyl-[acyl-carrier-protein] synthase II: fabF, CLM74_20560.
Step 18: 3-Oxododecanoyl-[acp] <=> (3R)-3-Hydroxydodecanoyl-[acyl-carrier protein]. (3R)-3-Hydroxydodecanoyl-[acyl-carrier protein] + NADP+ <=> 3-Oxododecanoyl-[acp] + NADPH + H+ (R04964, EC 1.1.1.100). Catalysed by 3-oxoacyl-[acyl-carrier protein] reductase: fabG, CLM74_05655, CLM74_11905, CLM74_16275, CLM74_16335, CLM74_20195, CLM74_20565.
Step 19: (3R)-3-Hydroxydodecanoyl-[acyl-carrier protein] <=> trans-Dodec-2-enoyl-[acp]. (3R)-3-Hydroxydodecanoyl-[acyl-carrier protein] <=> trans-Dodec-2-enoyl-[acp] + H2O (R04965, EC 4.2.1.59). Catalysed by 3-hydroxyacyl-[acyl-carrier protein] dehydratase / trans-2-decenoyl-[acyl-carrier protein] isomerase: CLM74_02455; 3-hydroxyacyl-[acyl-carrier-protein] dehydratase: fabZ.
Step 20: trans-Dodec-2-enoyl-[acp] <=> Dodecanoyl-[acyl-carrier protein]. Dodecanoyl-[acyl-carrier protein] + NAD+ <=> trans-Dodec-2-enoyl-[acp] + NADH + H+ (R04724, EC 1.3.1.9). Catalysed by enoyl-[acyl-carrier protein] reductase / trans-2-enoyl-CoA reductase (NAD+): CLM74_09070.
Step 21: Dodecanoyl-[acyl-carrier protein] + Malonyl-[acyl-carrier protein] => 3-Oxotetradecanoyl-[acp]. Dodecanoyl-[acyl-carrier protein] + Malonyl-[acyl-carrier protein] <=> 3-Oxotetradecanoyl-[acp] + CO2 + Acyl-carrier protein (R04726, EC 2.3.1.179, 2.3.1.41). Catalysed by 3-oxoacyl-[acyl-carrier-protein] synthase I: CLM74_02450, CLM74_20575; 3-oxoacyl-[acyl-carrier-protein] synthase II: fabF, CLM74_20560.
Step 22: 3-Oxotetradecanoyl-[acp] <=> (3R)-3-Hydroxytetradecanoyl-[acyl-carrier protein]. (3R)-3-Hydroxytetradecanoyl-[acyl-carrier protein] + NADP+ <=> 3-Oxotetradecanoyl-[acp] + NADPH + H+ (R04566, EC 1.1.1.100). Catalysed by 3-oxoacyl-[acyl-carrier protein] reductase: fabG, CLM74_05655, CLM74_11905, CLM74_16275, CLM74_16335, CLM74_20195, CLM74_20565.
Step 23: (3R)-3-Hydroxytetradecanoyl-[acyl-carrier protein] <=> trans-Tetradec-2-enoyl-[acp]. (3R)-3-Hydroxytetradecanoyl-[acyl-carrier protein] <=> trans-Tetradec-2-enoyl-[acp] + H2O (R04568, EC 4.2.1.59). Catalysed by 3-hydroxyacyl-[acyl-carrier protein] dehydratase / trans-2-decenoyl-[acyl-carrier protein] isomerase: CLM74_02455; 3-hydroxyacyl-[acyl-carrier-protein] dehydratase: fabZ.
Step 24: trans-Tetradec-2-enoyl-[acp] <=> Tetradecanoyl-[acp]. Tetradecanoyl-[acp] + NAD+ <=> trans-Tetradec-2-enoyl-[acp] + NADH + H+ (R04966, EC 1.3.1.9). Catalysed by enoyl-[acyl-carrier protein] reductase / trans-2-enoyl-CoA reductase (NAD+): CLM74_09070.
Step 25: Tetradecanoyl-[acp] + Malonyl-[acyl-carrier protein] => 3-Oxohexadecanoyl-[acp]. Tetradecanoyl-[acp] + Malonyl-[acyl-carrier protein] <=> 3-Oxohexadecanoyl-[acp] + CO2 + Acyl-carrier protein (R04968, EC 2.3.1.179, 2.3.1.41). Catalysed by 3-oxoacyl-[acyl-carrier-protein] synthase I: CLM74_02450, CLM74_20575; 3-oxoacyl-[acyl-carrier-protein] synthase II: fabF, CLM74_20560.
Step 26: 3-Oxohexadecanoyl-[acp] <=> (3R)-3-Hydroxypalmitoyl-[acyl-carrier protein]. (3R)-3-Hydroxypalmitoyl-[acyl-carrier protein] + NADP+ <=> 3-Oxohexadecanoyl-[acp] + NADPH + H+ (R04543, EC 1.1.1.100). Catalysed by 3-oxoacyl-[acyl-carrier protein] reductase: fabG, CLM74_05655, CLM74_11905, CLM74_16275, CLM74_16335, CLM74_20195, CLM74_20565.
Step 27: (3R)-3-Hydroxypalmitoyl-[acyl-carrier protein] <=> trans-Hexadec-2-enoyl-[acp]. (3R)-3-Hydroxypalmitoyl-[acyl-carrier protein] <=> trans-Hexadec-2-enoyl-[acp] + H2O (R04544, EC 4.2.1.59). Catalysed by 3-hydroxyacyl-[acyl-carrier protein] dehydratase / trans-2-decenoyl-[acyl-carrier protein] isomerase: CLM74_02455; 3-hydroxyacyl-[acyl-carrier-protein] dehydratase: fabZ.
Step 28: trans-Hexadec-2-enoyl-[acp] <=> Hexadecanoyl-[acp]. Hexadecanoyl-[acp] + NAD+ <=> trans-Hexadec-2-enoyl-[acp] + NADH + H+ (R04969, EC 1.3.1.9). Catalysed by enoyl-[acyl-carrier protein] reductase / trans-2-enoyl-CoA reductase (NAD+): CLM74_09070.

Fatty acid biosynthesis, initiation (module M00082, complete in this genome):
Step 1: Acetyl-CoA <=> Malonyl-CoA. ATP + Acetyl-CoA + HCO3- <=> ADP + Orthophosphate + Malonyl-CoA (R00742, EC 6.4.1.2). Catalysed by acetyl-CoA carboxylase, biotin carboxylase subunit: accC (CLM74_19140); acetyl-CoA carboxylase carboxyl transferase subunit alpha: CLM74_07155; acetyl-CoA carboxylase carboxyl transferase subunit beta: CLM74_15055; acetyl-CoA carboxylase biotin carboxyl carrier protein: accB (CLM74_19135).
Step 2: Malonyl-CoA => Malonyl-[acyl-carrier protein]. Malonyl-CoA + Acyl-carrier protein <=> CoA + Malonyl-[acyl-carrier protein] (R01626, EC 2.3.1.39). Catalysed by [acyl-carrier-protein] S-malonyltransferase: fabD (CLM74_04695), mdcH (CLM74_05730).
Step 3: From the substrate of step 1: Acetyl-CoA => Acetyl-[acyl-carrier protein]. Reaction R01624. No gene is listed for this step.
Step 4: Acetyl-[acyl-carrier protein] + Malonyl-[acyl-carrier protein] => Acetoacetyl-[acp]. Reaction R04355 (CLM74_02450, CLM74_20575, fabF, CLM74_20560), as in step 1 of module M00083.
* Alternative to steps 3-4: Acetyl-CoA + Malonyl-[acyl-carrier protein] => Acetoacetyl-[acp]. Acetyl-CoA + Malonyl-[acyl-carrier protein] <=> Acetoacetyl-[acp] + CoA + CO2 (R10707, EC 2.3.1.180). Catalysed by 3-oxoacyl-[acyl-carrier-protein] synthase III: CLM74_04685.

Further reactions:
* Hexadecanoic acid => Palmitoyl-CoA. ATP + Hexadecanoic acid + CoA <=> AMP + Palmitoyl-CoA + Diphosphate (R01280, EC 6.2.1.3). Catalysed by long-chain-fatty-acid---CoA ligase: CLM74_10255.
* Acyl-[acyl-carrier protein] + Malonyl-[acyl-carrier protein] => 3-Oxoacyl-[acyl-carrier protein]. Acyl-[acyl-carrier protein] + Malonyl-[acyl-carrier protein] <=> 3-Oxoacyl-[acyl-carrier protein] + CO2 + Acyl-carrier protein (R02768, EC 2.3.1.179, 2.3.1.41). Catalysed by 3-oxoacyl-[acyl-carrier-protein] synthase I: CLM74_02450, CLM74_20575; 3-oxoacyl-[acyl-carrier-protein] synthase II: fabF, CLM74_20560.
* 3-Oxoacyl-[acyl-carrier protein] <=> (3R)-3-Hydroxyacyl-[acyl-carrier protein]. (3R)-3-Hydroxyacyl-[acyl-carrier protein] + NADP+ <=> 3-Oxoacyl-[acyl-carrier protein] + NADPH + H+ (R02767, EC 1.1.1.100). Catalysed by 3-oxoacyl-[acyl-carrier protein] reductase: fabG, CLM74_05655, CLM74_11905, CLM74_16275, CLM74_16335, CLM74_20195, CLM74_20565.
* (3R)-3-Hydroxyacyl-[acyl-carrier protein] <=> trans-2,3-Dehydroacyl-[acyl-carrier protein]. (3R)-3-Hydroxyacyl-[acyl-carrier protein] <=> trans-2,3-Dehydroacyl-[acyl-carrier protein] + H2O (R10208, EC 4.2.1.59). Catalysed by 3-hydroxyacyl-[acyl-carrier protein] dehydratase / trans-2-decenoyl-[acyl-carrier protein] isomerase: CLM74_02455; 3-hydroxyacyl-[acyl-carrier-protein] dehydratase: fabZ.
* trans-2,3-Dehydroacyl-[acyl-carrier protein] <=> Acyl-[acyl-carrier protein]. Acyl-[acyl-carrier protein] + NAD+ <=> trans-2,3-Dehydroacyl-[acyl-carrier protein] + NADH + H+ (R01403, EC 1.3.1.9). Catalysed by enoyl-[acyl-carrier protein] reductase / trans-2-enoyl-CoA reductase (NAD+): CLM74_09070.
* Hexadecanoyl-[acp] + Malonyl-[acyl-carrier protein] => 3-Oxostearoyl-[acp]. Hexadecanoyl-[acp] + Malonyl-[acyl-carrier protein] <=> 3-Oxostearoyl-[acp] + Acyl-carrier protein + CO2 (R07762, EC 2.3.1.179, 2.3.1.41). Catalysed by 3-oxoacyl-[acyl-carrier-protein] synthase I: CLM74_02450, CLM74_20575; 3-oxoacyl-[acyl-carrier-protein] synthase II: fabF, CLM74_20560.
* 3-Oxostearoyl-[acp] <=> (3R)-3-Hydroxyoctadecanoyl-[acyl-carrier protein]. 3-Oxostearoyl-[acp] + NADPH + H+ <=> (3R)-3-Hydroxyoctadecanoyl-[acyl-carrier protein] + NADP+ (R07763, EC 1.1.1.100). Catalysed by 3-oxoacyl-[acyl-carrier protein] reductase: fabG, CLM74_05655, CLM74_11905, CLM74_16275, CLM74_16335, CLM74_20195, CLM74_20565.
* (3R)-3-Hydroxyoctadecanoyl-[acyl-carrier protein] <=> (2E)-Octadecenoyl-[acp]. (3R)-3-Hydroxyoctadecanoyl-[acyl-carrier protein] <=> (2E)-Octadecenoyl-[acp] + H2O (R07764, EC 2.3.1.-, 4.2.1.-). Catalysed by 3-hydroxyacyl-[acyl-carrier-protein] dehydratase: fabZ.
* trans-Dec-2-enoyl-[acp] <=> cis-Dec-3-enoyl-[acp] (R07639, EC 5.3.3.14). Catalysed by 3-hydroxyacyl-[acyl-carrier protein] dehydratase / trans-2-decenoyl-[acyl-carrier protein] isomerase: CLM74_02455.
* Long-chain fatty acid => Long-chain acyl-CoA. ATP + Long-chain fatty acid + CoA <=> AMP + Diphosphate + Long-chain acyl-CoA (R00390, EC 6.2.1.3). Catalysed by long-chain-fatty-acid---CoA ligase: CLM74_10255.

Other genes on the map:
* CLM74_04705: acyl carrier protein [K02078]
* CLM74_20630: acyl carrier protein [K02078]
* CLM74_20635: acyl carrier protein [K02078]

Modules complete in this genome:
* beta-Oxidation, acyl-CoA synthesis (M00086)
* Fatty acid biosynthesis, initiation (M00082)
* Fatty acid biosynthesis, elongation (M00083)
